One subsystem of KBase model GCF_000025085.1, a genome-scale metabolic model of Staphylococcus lugdunensis HKU09-01: 3 reactions and 3 genes.
The model file names no subsystems; reactions are grouped by the subsystem or pathway that their identifiers have in BiGG, VMH, KEGG or MetaCyc, so a group may be only a fragment of its pathway.

1. (S)-3-Hydroxybutanoyl-CoA:NAD+ oxidoreductase, EC 1.1.1.211, 1.1.1.35
   NAD + (S)-3-Hydroxybutyryl-CoA <-> NADH + H+ + Acetoacetyl-CoA  (cytosol)
   Genes: SLGD_RS03355

2. Acetyl-CoA:acetyl-CoA C-acetyltransferase, EC 2.3.1.9
   2 Acetyl-CoA <-> CoA + Acetoacetyl-CoA  (cytosol)
   Genes: (SLGD_RS08150 and SLGD_RS02165) or (SLGD_RS08150 and SLGD_RS02165)

3. Fatty acid oxidation (double bond on odd num. carbon), peroxisomal
   8 NADH + 9 Acetyl-CoA + 7 H2O2 + 9 H+ -> 8 H2O + 8 NAD + 7 O2 + 8 CoA + Octadecenoyl-CoA  (cytosol)

Genes: SLGD_RS03355, SLGD_RS08150, SLGD_RS02165

Subsystem: Fatty Acid Degradation